One subsystem of Gut microbiome atlas model msp_0884, a genome-scale metabolic model of Veillonella atypica (metagenomic species pangenome msp_0884): 17 reactions.
The model file names no subsystems; reactions are grouped by the subsystem or pathway that their identifiers have in BiGG, VMH, KEGG or MetaCyc, so a group may be only a fragment of its pathway.

1. ATP:oxaloacetate carboxy-lyase (transphosphorylating), EC 4.1.1.49
   ATP + Oxaloacetate + H+ => ADP + CO2 + Phosphoenolpyruvate  (cytosol)

2. ATP:pyruvate O2-phosphotransferase, EC 2.7.1.40
   ADP + Phosphoenolpyruvate => ATP + Pyruvate  (cytosol)

3. pyruvate:thiamin diphosphate acetaldehydetransferase, EC 1.2.4.1, 2.2.1.6, 4.1.1.1
   Pyruvate + TPP + H+ => CO2 + 2-Hydroxyethyl-ThPP  (cytosol)

4. (S)-Lactate:NAD+ oxidoreductase, EC 1.1.1.27
   NADH + Pyruvate + H+ => NAD + L-Lactate  (cytosol)

5. pyruvate:ferredoxin 2-oxidoreductase (CoA-acetylating), EC 1.2.7.1
   CoA + Pyruvate + 2 Oxidizedferredoxin => CO2 + Acetyl-CoA + 2 H+ + 2 Reducedferredoxin  (cytosol)

6. acetyl-CoA:enzyme N6-(dihydrolipoyl)lysine S-acetyltransferase, EC 2.3.1.12
   Acetyl-CoA + Dihydrolipoamide <=> CoA + S-Acetyldihydrolipoamide  (cytosol)

7. 2-Phospho-D-glycerate hydro-lyase, EC 4.2.1.11
   2-Phospho-D-glycerate <=> H2O + Phosphoenolpyruvate  (cytosol)

8. Ethanol:NAD+ oxidoreductase, EC 1.1.1.1, 1.1.1.71
   NAD + Ethanol <=> NADH + H+ + Acetaldehyde  (cytosol)

9. Acetaldehyde:NAD+ oxidoreductase, EC 1.2.1.3, 1.2.1.5
   H2O + NAD + Acetaldehyde => NADH + Acetate + 2 H+  (cytosol)

10. alpha-D-Glucose 1-phosphate 1,6-phosphomutase, EC 5.4.2.2, 5.4.2.5
   Glucose-1-phosphate <=> D-glucose-6-phosphate  (cytosol)

11. alpha-D-Glucose 6-phosphate ketol-isomerase, EC 5.1.3.15, 5.3.1.9
   D-glucose-6-phosphate <=> beta-D-Glucose 6-phosphate  (cytosol)

12. beta-D-Glucose 6-phosphate ketol-isomerase, EC 5.3.1.9
   beta-D-Glucose 6-phosphate <=> D-fructose-6-phosphate  (cytosol)

13. D-Glyceraldehyde-3-phosphate ketol-isomerase, EC 5.3.1.1
   Glyceraldehyde3-phosphate <=> Glycerone-phosphate  (cytosol)

14. D-Glyceraldehyde-3-phosphate:NAD+ oxidoreductase(phosphorylating), EC 1.2.1.12, 1.2.1.13, 1.2.1.59
   NAD + Phosphate + Glyceraldehyde3-phosphate <=> NADH + 1,3-Bisphospho-D-glycerate  (cytosol)

15. ATP:3-phospho-D-glycerate 1-phosphotransferase, EC 2.7.2.3
   ADP + 1,3-Bisphospho-D-glycerate => ATP + H+ + 3-Phosphoglycerate  (cytosol)

16. 2-Phospho-D-glycerate 2,3-phosphomutase, EC 5.4.2.1, 5.4.2.4
   2-Phospho-D-glycerate <=> 3-Phosphoglycerate  (cytosol)

17. ATP:D-glucose 6-phosphotransferase, EC 2.7.1.1, 2.7.1.2
   ATP + beta-D-Glucose => ADP + beta-D-Glucose 6-phosphate  (cytosol)

Subsystem: Glycolysis / Gluconeogenesis